AGORA2 Staphylococcus aureus subsp aureus TCH70: Pentose and glucuronate interconversions
Organism: Staphylococcus aureus subsp aureus TCH70
3 reactions and 3 genes.

1. L-arabinitol:NADP oxidoreductase (ABTOXy), EC 1.1.1.21
   L-arabinitol + NADP+ <-> L-arabinose + H+ + NADPH  (cytosol)
   Genes: HMPREF0773_RS20960 or HMPREF0773_RS26140

2. L-ribulose-5-phosphate 3-epimerase (RB5PE), EC 5.1.3.22, 5.-.-.-
   L-Ribulose 5-phosphate <-> L-Xylulose 5-phosphate  (cytosol)
   Genes: 548475.3.136_38.peg

3. UDPglucoseNAD+ oxidoreductase (UDPGDr), EC 1.1.1.22
   H2O + 2 NAD+ + UDPglucose <-> 3 H+ + 2 NADH + UDP-D-glucuronate  (cytosol)